Porphyrin and chlorophyll metabolism in Saccharomyces cerevisiae S288C
Subsystem of Model Exported from COBRA Toolbox (hongzhonglu/yeast_GEM_multi_omics_analysis), a genome-scale metabolic model of Saccharomyces cerevisiae S288C. It holds 11 reactions and 19 genes.

reaction | equation | compartment | EC | gene rule | PMID
5-aminolevulinate synthase | H+ + L-glycine + succinyl-CoA -> 5-aminolevulinate + CO2 + CoA | cytoplasm | - | HEM1 | -
porphobilinogen synthase | 2 5-aminolevulinate -> H+ + 2 H2O + porphobilinogen | cytoplasm | - | HEM2 | -
hydroxymethylbilane synthase | H2O + 4 porphobilinogen -> 4 ammonium + preuroporphyrinogen | cytoplasm | - | HEM3 | -
uroporphyrinogen-III synthase | preuroporphyrinogen -> H2O + uroporphyrinogen III | cytoplasm | - | HEM4 | -
uroporphyrinogen decarboxylase (uroporphyrinogen III) | 4 H+ + uroporphyrinogen III -> 4 CO2 + coproporphyrinogen III | cytoplasm | - | HEM12 | -
coproporphyrinogen oxidase (O2 required) | coproporphyrinogen III + 2 H+ + oxygen -> 2 CO2 + 2 H2O + protoporphyrinogen | cytoplasm | - | HEM13 | -
protoporphyrinogen oxidase | 3 oxygen + 2 protoporphyrinogen -> 6 H2O + 2 protoporphyrin | cytoplasm | - | HEM14 | -
ferrochelatase | iron(2+) + protoporphyrin -> ferroheme b + 2 H+ | cytoplasm | - | HEM15 | -
Heme O synthase | farnesyl diphosphate + ferroheme b + H2O -> diphosphate + heme o | cytoplasm | - | COX10 | -
heme O monooxygenase | heme o + NADH + oxygen -> H2O + heme a + NAD | cytoplasm | - | COX15 or (ARH1 and YAH1) | -
Fe(II):NADP+ oxidoreductase | NADPH + 2 iron(3+) <-> H+ + 2 iron(2+) + NADP(+) | cytoplasm | - | FRE8 or FRE2 or FRE1 or FRE4 or FRE7 or FRE3 or FRE5 | -

Genes: HEM1, HEM13, HEM15, COX15, ARH1, YAH1, COX10, HEM3, HEM2, HEM14, HEM12, HEM4, FRE8, FRE2, FRE1, FRE4, FRE7, FRE3, FRE5